Glyoxylate and dicarboxylate metabolism in Latilactobacillus sakei
Subsystem of Lactobacillus sakei strain RI-496 (Tjmoutinho/Lactobacillus), a genome-scale metabolic model of Latilactobacillus sakei. It holds 6 reactions and 5 genes.
The model file names no subsystems; reactions are grouped by the subsystem or pathway that their identifiers have in BiGG, VMH, KEGG or MetaCyc, so a group may be only a fragment of its pathway.

- NAD + Glycerate <=> NADH + H+ + Tartronate semialdehyde in the cytosol. (R)-Glycerate:NAD+ oxidoreductase (EC 1.1.1.60), encoded by 1599__SBML_DOT?SBML_DOT__peg_._204 or 1599__SBML_DOT?SBML_DOT__peg_._204.
- NADP + Glycerate <=> NADPH + H+ + Tartronate semialdehyde in the cytosol. (R)-Glycerate:NADP+ oxidoreductase (EC 1.1.1.60), encoded by 1599__SBML_DOT?SBML_DOT__peg_._204 or 1599__SBML_DOT?SBML_DOT__peg_._204.
- NAD + Glycine + Tetrahydrofolate <=> NADH + CO2 + NH3 + 5-10-Methylenetetrahydrofolate in the cytosol. glycine synthase (EC 1.4.4.2, 1.8.1.4, 2.1.2.10), encoded by 1599__SBML_DOT?SBML_DOT__peg_._1522.
- 4-Hydroxy-2-oxoglutarate <=> Pyruvate + Glyoxalate in the cytosol. 4-hydroxy-2-oxoglutarate glyoxylate-lyase (pyruvate-forming) (EC 4.1.3.16, 4.1.3.42), encoded by (1599__SBML_DOT?SBML_DOT__peg_._1410 and 1599__SBML_DOT?SBML_DOT__peg_._1410) or 1599__SBML_DOT?SBML_DOT__peg_._1410.
- H2O + 2-Phosphoglycolate => Phosphate + Glycolate in the cytosol. 2-Phosphoglycolate phosphohydrolase (EC 3.1.3.18), encoded by 1599__SBML_DOT?SBML_DOT__peg_._1286.
- H+ + Hydroxypyruvate <=> CO2 + Glycolaldehyde in the cytosol. hydroxypyruvate carboxy-lyase (glycolaldehyde-forming) (EC 4.1.1.40), encoded by 1599__SBML_DOT?SBML_DOT__peg_._435.

Genes: 1599__SBML_DOT?SBML_DOT__peg_._204, 1599__SBML_DOT?SBML_DOT__peg_._1522, 1599__SBML_DOT?SBML_DOT__peg_._1410, 1599__SBML_DOT?SBML_DOT__peg_._1286, 1599__SBML_DOT?SBML_DOT__peg_._435